One subsystem of Bl_obeum_A2162 (cumbof/muODE), a genome-scale metabolic model of an organism or community that the file does not name: 6 reactions and 3 genes.

- H2O + 2-iminiopropanoate -> Pyruvate + NH3 in the cytosol. 2-iminopropanoate deaminase (EC 3.5.99.10), no gene assigned.
- L-Serine -> Pyruvate + NH3 in the cytosol. L-serine ammonia-lyase (EC 4.3.1.17), encoded by NZ_DS483517_1_412 and NZ_DS483517_1_413. KEGG R00220, R00223; MetaNetX MNXR104339.
- L-Serine <-> H2O + Dehydroalanine in the cytosol. L-Serine hydro-lyase (deaminating) (EC 4.3.1.17), encoded by NZ_DS483517_1_412 and NZ_DS483517_1_413. KEGG R00590; MetaNetX MNXR104344.
- H2O + Dehydroalanine -> Pyruvate + NH3 in the cytosol. 2-Aminoacrylate aminohydrolase (EC 4.3.1.17), encoded by NZ_DS483517_1_412 and NZ_DS483517_1_413. KEGG R08698; MetaNetX MNXR94778.
- H2O + Glycine + 5-10-Methylenetetrahydrofolate <-> L-Serine + Tetrahydrofolate in the cytosol. 5,10-Methylenetetrahydrofolate:glycine hydroxymethyltransferase (EC 2.1.2.1), encoded by NZ_DS483518_1_540. KEGG R00945; MetaNetX MNXR100142.
- L-Serine + H4MPT -> H2O + Glycine + 5,10-Methylenetetrahydromethanopterin in the cytosol. 5,10-methylenetetrahydromethanopterin:glycine hydroxymethyltransferase (EC 2.1.2.1), encoded by NZ_DS483518_1_540. Closed in the default model.

Genes: NZ_DS483517_1_412, NZ_DS483517_1_413, NZ_DS483518_1_540

Subsystem: glycine betaine degradation I